Organism: Escherichia coli (strain SE11)
Category: Metabolite Pathway / Metabolic
Propagated by homology from SMP0641356

## Description
Phospholipids are membrane components in E. coli. The major phospholipids of E. coli are phosphatidylethanolamine, phosphatidylglycerol, and cardiolipin. All phospholipids contain sn-glycerol-3-phosphate esterified with fatty acids at the sn-1 and sn-2 positions. The reaction starts from a glycerone phosphate (dihydroxyacetone phosphate) produced in glycolysis. The glycerone phosphate is transformed into an sn-glycerol 3-phosphate (glycerol 3 phosphate) by NADPH-driven glycerol-3-phosphate dehydrogenase. sn-Glycerol 3-phosphate is transformed to a 1-acyl-sn-glycerol 3-phosphate (lysophosphatidic acid). This can be achieved by an sn-glycerol-3-phosphate acyltransferase that interacts either with a long-chain acyl-CoA or with an acyl-[acp]. The 1-acyl-sn-glycerol 3-phosphate is transformed into a 1,2-diacyl-sn-glycerol 3-phosphate (phosphatidic acid) through a 1-acylglycerol-3-phosphate O-acyltransferase. This compound is then converted into a CPD-diacylglycerol through a CTP phosphatidate cytididyltransferase. CPD-diacylglycerol can be transformed either into an L-1-phosphatidylserine or an L-1-phosphatidylglycerol-phosphate through a phosphatidylserine synthase or a phosphatidylglycerophosphate synthase, respectively. The L-1-phosphatidylserine transforms into L-1-phosphatidylethanolamine through a phosphatidylserine decarboxylase. On the other hand, L-1-phosphatidylglycerol-phosphate gets transformed into an L-1-phosphatidyl-glycerol through a phosphatidylglycerophosphatase. These 2 products combine to produce a cardiolipin and an ethanolamine. The L-1 phosphatidyl-glycerol can also interact with cardiolipin synthase resulting in a glycerol and a cardiolipin.

Pathway: Cardiolipin Biosynthesis CL(10:0(3-OH)/16:1(9Z)/10:0(3-OH)/16:1(9Z)) (SMP0670041)